SRR9222112.asm1 (Gibbons-Lab/2021_microbiome_course_data): Mannan Metabolism
Organism: an organism or community that the file does not name
6 reactions.
The model file names no subsystems; reactions are grouped by the subsystem or pathway that their identifiers have in BiGG, VMH, KEGG or MetaCyc, so a group may be only a fragment of its pathway.

reaction | equation | compartment | EC | gene rule | PMID
Hydrolysis of galactomannan | Galactomannan(n=4 repeat units mannose, alpha-1,4 man) + 3 H2O → D-Galactose + 3 D-Mannose | cytosol | - | - | -
Hydrolysis of galactomannan | Galactomannan(n=6 repeat units mannose, alpha-1,4 man) + 5 H2O → 2 D-Galactose + 4 D-Mannose | cytosol | - | - | -
Hydrolysis of glucomannan | Glucomannan (n=4 repeat units, glc beta-1,4 man) + 3 H2O → D-Glucose + 3 D-Mannose | cytosol | - | - | -
Hydrolysis of glucomannan | Glucomannan (n=6 repeat units, glc beta-1,4 man) + 5 H2O → 2 D-Glucose + 4 D-Mannose | cytosol | - | - | -
Mannase | H2O + Mannotriose (beta-1,4) → D-Mannose + Mannobiose (beta-1,4) | cytosol | - | - | -
Mannase | H2O + Mannobiose (beta-1,4) → 2 D-Mannose | cytosol | - | - | -